AGORA2 Streptococcus mutans 2VS1: genome-scale metabolic model of Streptococcus mutans 2VS1 (version 2.01)
AGORA2 reconstructs the metabolism of human-associated microbes: drafts from KBase/ModelSEED refined with the DEMETER pipeline (Heinken et al. 2023, PMID 36658342).

The model has 1375 reactions, 1330 metabolites and 885 genes. Metabolites by compartment: cytosol 1172, extracellular space 158.

Subsystems (reactions, genes):
- Exchange/demand reaction: 166, 125
- Transport, extracellular: 151, 109
- Glycerophospholipid metabolism: 129, 39
- Fatty acid synthesis: 108, 6
- Cell wall biosynthesis: 61, 35
- Nucleotide interconversion: 56, 47
- Glycolysis/gluconeogenesis: 30, 47
- Xenobiotics metabolism: 27, 17
- Valine, leucine, and isoleucine metabolism: 26, 20
- Folate metabolism: 26, 29
- Methionine and cysteine metabolism: 25, 35
- Pyrimidine synthesis: 22, 16
- Starch and sucrose metabolism: 20, 13
- Arginine and proline metabolism: 19, 19
- Peptide metabolism: 18, 3
- Ubiquinone and other terpenoid-quinone biosynthesis: 16, 1
- Pyruvate metabolism: 16, 27
- Purine catabolism: 15, 17
- Flavonoid, isoflavonoid, and polyphenol metabolism: 15, 11
- Histidine metabolism: 15, 16
- Pyrimidine catabolism: 15, 16
- Tryptophan metabolism: 14, 14
- Aminosugar metabolism: 14, 18
- Glycine, serine, alanine, and threonine metabolism: 14, 15
- Fructose and mannose metabolism: 14, 23
- NAD metabolism: 14, 16
- Pentose phosphate pathway: 13, 15
- Reactions with no subsystem: 12, 14
- Phenylalanine metabolism: 12, 18
- Lysine metabolism: 11, 11
- Galactose metabolism: 11, 18
- Plant polysaccharide degradation: 11, 6
- Fatty acid oxidation: 11, 12
- Purine synthesis: 11, 11
- CoA synthesis: 10, 11
- Pentose and glucuronate interconversions: 10, 13
- Vitamin B12 metabolism: 10, 1
- Propanoate metabolism: 9, 16
- Vitamin B6 metabolism: 8, 10
- Urea cycle: 8, 7
- Alanine and aspartate metabolism: 8, 9
- Glutamate metabolism: 8, 13
- Sulfur metabolism: 7, 10
- Citric acid cycle: 7, 10
- Heme synthesis: 7, 2
- Squalene and cholesterol synthesis: 7, 15
- Terpenoid backbone biosynthesis: 6, 3
- Vitamin B2 metabolism: 6, 11
- Miscellaneous: 6, 10
- Inositol phosphate metabolism: 6, 6
- Thiamine metabolism: 6, 9
- Tyrosine metabolism: 5, 13
- Beta-alanine metabolism: 5, 9
- Butanoate metabolism: 5, 9
- Glutathione metabolism: 5, 7
- O-glycan degradation: 5, 2
- Nucleotide salvage pathway: 4, 7
- N-glycan degradation: 4, 2
- Drug metabolism: 4, 2
- Nucleotide sugar metabolism: 4, 8
- Tetrahydrobiopterin metabolism: 4, 4
- Cholesterol metabolism: 4, 3
- Vitamin A metabolism: 4, 5
- Unassigned: 4, 9
- Sphingolipid metabolism: 3, 1
- Ascorbate and aldarate metabolism: 3, 4
- Glyoxylate and dicarboxylate metabolism: 3, 4
- Lipopolysaccharide biosynthesis: 3, 4
- Benzoate degradation: 2, 3
- Zeatin biosynthesis: 2, 2
- Aminobenzoate degradation: 2, 2
- Atrazine degradation: 2, 2
- C5-branched dibasic acid metabolism: 2, 3
- Methane metabolism: 2, 2
- Bile acid metabolism: 2, 3
- tRNA Charging: 2, 1
- Histone phosphorylation: 2, 6
- Limonene and pinene degradation: 2, 2
- ROS detoxification: 2, 3
- Taurine and hypotaurine metabolism: 2, 2
- Steroid metabolism: 1, 1
- Biotin metabolism: 1, 4
- Toluene degradation: 1, 1
- Geraniol degradation: 1, 2
- Biosynthesis of siderophore group nonribosomal peptides: 1, 4
- Primary amine metabolism: 1, 2
- Cyanoamino acid metabolism: 1, 2
- Oxidative phosphorylation: 1, 2
- Lipoate metabolism: 1, 1
- Isoquinoline alkaloid biosynthesis: 1, 1
- Carbon fixation in photosynthetic organisms: 1, 1
- Selenoamino acid metabolism: 1, 4
- Others: 1, 3
- CoA catabolism: 1, 1
- Bile acid synthesis: 1, 2